Triacylglycerol Synthesis in Homo sapiens
Subsystem of NCI_H23_Zielinski_2017_core (PhysiCelldFBA/dfba_sbml_models), a genome-scale metabolic model of Homo sapiens. It holds 4 reactions and 11 genes.
The model file names no subsystems; reactions are grouped by the subsystem or pathway that their identifiers have in BiGG, VMH, KEGG or MetaCyc, so a group may be only a fragment of its pathway.

- R total Coenzyme A + Glycerol 3-phosphate => lysophosphatidic acid (homo sapiens) + CoA in the cytosol. glycerol-3-phosphate acyltransferase, encoded by GPAM.
- R total 2 coenzyme A + lysophosphatidic acid (homo sapiens) => CoA + phosphatidic acid (homo sapiens) in the cytosol. 1-acylglycerol-3-phosphate O-acyltransferase 1, encoded by AGPAT4 or AGPAT5 or AGPAT3 or GPAT4 or AGPAT1 or AGPAT2 or AGPAT3.
- H2O + phosphatidic acid (homo sapiens) => diacylglycerol (homo sapiens) + Phosphate in the cytosol. phosphatidic acid phosphatase, encoded by PLPP1 or PLPP1 or PLPP3 or PLPP2.
- diacylglycerol (homo sapiens) + H2O => R total + H+ + monoacylglycerol 2 (homo sapiens) in the cytosol. lipase, encoded by LPL.